A KEGG organism pathway
Organism: Hydrogenophaga sp. PBC (Prokaryotes > Bacteria > Betaproteobacteria > Hydrogenophaga)
Derived from the reference map by orthology, which does not show that the pathway is active here.

Reactions
* Anthranilate => Catechol. Anthranilate + Oxygen + NADH + H+ <=> Catechol + Ammonia + CO2 + NAD+ (R00823, EC 1.14.12.1). Catalysed by anthranilate 1,2-dioxygenase large subunit: Q5W_07050; anthranilate 1,2-dioxygenase small subunit: Q5W_07045.
* Anthranilate => Catechol. Anthranilate + Oxygen + NADPH + H+ <=> Catechol + Ammonia + CO2 + NADP+ (R00825, EC 1.14.12.1). Catalysed by anthranilate 1,2-dioxygenase large subunit: Q5W_07050; anthranilate 1,2-dioxygenase small subunit: Q5W_07045.
* Anthranilate => Anthraniloyl-CoA. ATP + Anthranilate + CoA <=> AMP + Diphosphate + Anthraniloyl-CoA (R00982, EC 6.2.1.32). Catalysed by 2-aminobenzoate-CoA ligase: Q5W_17705.
* Anthraniloyl-CoA => 2-Amino-5-oxocyclohex-1-enecarbonyl-CoA. Anthraniloyl-CoA + Oxygen + 2 NADH + 2 H+ <=> 2-Amino-5-oxocyclohex-1-enecarbonyl-CoA + H2O + 2 NAD+ (R03998, EC 1.14.13.40). Catalysed by anthraniloyl-CoA monooxygenase: Q5W_17685.
* Anthraniloyl-CoA => 2-Amino-5-oxocyclohex-1-enecarbonyl-CoA. Anthraniloyl-CoA + Oxygen + 2 NADPH + 2 H+ <=> 2-Amino-5-oxocyclohex-1-enecarbonyl-CoA + H2O + 2 NADP+ (R03999, EC 1.14.13.40). Catalysed by anthraniloyl-CoA monooxygenase: Q5W_17685.
* Benzoate => Benzoyl-CoA. ATP + Benzoate + CoA <=> AMP + Diphosphate + Benzoyl-CoA (R01422, EC 6.2.1.25). Catalysed by benzoate-CoA ligase: Q5W_16405.
* Vanillate => 3,4-Dihydroxybenzoate. Vanillate + Oxygen + NADH + H+ <=> 3,4-Dihydroxybenzoate + NAD+ + H2O + Formaldehyde (R05274, EC 1.14.13.82). Catalysed by vanillate monooxygenase: Q5W_09005; vanillate monooxygenase ferredoxin subunit: Q5W_09015, Q5W_00775.
* 3,4-Dihydroxybenzoate => 4-Carboxy-2-hydroxymuconate semialdehyde. 3,4-Dihydroxybenzoate + Oxygen <=> 4-Carboxy-2-hydroxymuconate semialdehyde (R01632, EC 1.13.11.8). Catalysed by protocatechuate 4,5-dioxygenase, alpha chain: Q5W_06750, Q5W_10745; protocatechuate 4,5-dioxygenase, beta chain: Q5W_06745, Q5W_10740.
* 4-Hydroxybenzaldehyde => 4-Hydroxybenzoate. 4-Hydroxybenzaldehyde + NAD+ + H2O <=> 4-Hydroxybenzoate + NADH + H+ (R01293, EC 1.2.1.28). Catalysed by benzaldehyde dehydrogenase (NAD): Q5W_24285.
* 4-Sulfolactone => 2-Maleylacetate. 4-Sulfolactone + H2O <=> HSO3- + 2-Maleylacetate + H+ (R05420, EC 3.1.1.92). Catalysed by 4-sulfomuconolactone hydrolase: Q5W_20570.
* Benzaldehyde => Benzoate. Benzaldehyde + NAD+ + H2O <=> Benzoate + NADH + H+ (R01419, EC 1.2.1.28). Catalysed by benzaldehyde dehydrogenase (NAD): Q5W_24285.
* Phenol => Catechol. Phenol + Oxygen + NADPH + H+ <=> Catechol + NADP+ + H2O (R00815, EC 1.14.13.7). Catalysed by phenol 2-monooxygenase (NADPH): Q5W_00715.
* Nitrobenzene => Catechol. Nitrobenzene + Oxygen + NADH + H+ <=> Catechol + Nitrite + NAD+ (R07706, EC 1.14.12.23). Catalysed by naphthalene 1,2-dioxygenase ferredoxin component: Q5W_18510.
* Crotonoyl-CoA => (S)-3-Hydroxybutanoyl-CoA. (S)-3-Hydroxybutanoyl-CoA <=> Crotonoyl-CoA + H2O (R03026, EC 4.2.1.17). Catalysed by enoyl-CoA hydratase: Q5W_16240, Q5W_20105.
* Benzamide => Benzoate. Benzamide + H2O <=> Benzoate + Ammonia (R05590, EC 3.5.1.4). Catalysed by amidase: Q5W_18970, amiE (Q5W_21995), Q5W_22830.
* 3-O-Methylgallate => 2-Pyrone-4,6-dicarboxylate. 3-O-Methylgallate + Oxygen <=> 2-Pyrone-4,6-dicarboxylate + Methanol (R04280, EC 1.13.11.8). Catalysed by protocatechuate 4,5-dioxygenase, alpha chain: Q5W_06750, Q5W_10745; protocatechuate 4,5-dioxygenase, beta chain: Q5W_06745, Q5W_10740.
* 2-Pyrone-4,6-dicarboxylate => (1E)-4-Oxobut-1-ene-1,2,4-tricarboxylate. 2-Pyrone-4,6-dicarboxylate + H2O <=> (1E)-4-Oxobut-1-ene-1,2,4-tricarboxylate (R04277, EC 3.1.1.57). Catalysed by 2-pyrone-4,6-dicarboxylate lactonase: Q5W_10750.
* Gallate => (1E)-4-Oxobut-1-ene-1,2,4-tricarboxylate. Gallate + Oxygen <=> (1E)-4-Oxobut-1-ene-1,2,4-tricarboxylate (R09565, EC 1.13.11.8). Catalysed by protocatechuate 4,5-dioxygenase, alpha chain: Q5W_06750, Q5W_10745; protocatechuate 4,5-dioxygenase, beta chain: Q5W_06745, Q5W_10740.
* 3-O-Methylgallate => 4-Carboxy-2-hydroxy-6-methoxy-6-oxohexa-2,4-dienoate. 3-O-Methylgallate + Oxygen <=> 4-Carboxy-2-hydroxy-6-methoxy-6-oxohexa-2,4-dienoate (R09272, EC 1.13.11.8). Catalysed by protocatechuate 4,5-dioxygenase, alpha chain: Q5W_06750, Q5W_10745; protocatechuate 4,5-dioxygenase, beta chain: Q5W_06745, Q5W_10740.
* 2-Hydroxy-2-hydropyrone-4,6-dicarboxylate + NAD+ <=> 2-Pyrone-4,6-dicarboxylate + NADH + H+ (R04278, EC 1.1.1.312). Catalysed by 2-hydroxy-4-carboxymuconate semialdehyde hemiacetal dehydrogenase: Q5W_10735.
* 2-Hydroxy-2-hydropyrone-4,6-dicarboxylate + NADP+ <=> 2-Pyrone-4,6-dicarboxylate + NADPH + H+ (R04279, EC 1.1.1.312). Catalysed by 2-hydroxy-4-carboxymuconate semialdehyde hemiacetal dehydrogenase: Q5W_10735.

This pathway is Aminobenzoate degradation - Hydrogenophaga sp. PBC.
KEGG pathway hyb00627
Class: Metabolism > Xenobiotics biodegradation and metabolism
